Sulfur metabolism in an organism or community that the file does not name
Subsystem of Model Exported from COBRA Toolbox (emilpaulitz/PCM), a genome-scale metabolic model of an organism or community that the file does not name. It holds 4 reactions and 13 genes.

1. O3-acetyl-L-serine:hydrogen-sulfide 2-amino-2-carboxyethyltransferase;, EC 2.5.1.47
   Hydrosulfide + O-Acetyl-L-serine → Acetate + Cysteine  (chloroplast)
   Genes: LOC121972064 or LOC122002360 or LOC122006615 or LOC122008220 or LOC122014505 or LOC122051235 or lcl_NC_055998.1_prot_XP_042413436.1_3107 or lcl_NC_055999.1_prot_XP_042418116.1_3199 or lcl_NC_056000.1_prot_XP_042419802.1_2114 or lcl_NC_056001.1_prot_XP_042426674.1_2033

2. adenylylsulfate sulfohydrolase, EC 3.6.2.1
   H2O, water + Adenosine 5-phosphosulfate → Adenosine 5-monophosphate + Sulfate + 2 H+, proton  (chloroplast)
   Genes: lcl_NC_055992.1_prot_XP_042379197.1_4901 or lcl_NC_055993.1_prot_XP_042385180.1_4591
   Note: Imported from aragem model, gpr from Uniprot

3. ATP:adenylylsulfate 3'-phosphotransferase, EC 2.7.1.25
   Adenosine 5-triphosphate + 3 H+, proton + Adenosine 5-phosphosulfate → Adenosine 5-diphosphate + 3'-Phosphoadenylyl sulfate  (chloroplast)
   Genes: LOC122014223
   Note: Imported from aragem model, gpr from Uniprot

4. succinyl-CoA:L-homoserine O-succinyltransferase, EC 2.3.1.46
   Homoserine + Succinyl-CoA ⇌ CoA + 4 H+, proton + O-Succinyl-L-homoserine  (chloroplast)
   Genes: unknown gene

Genes: LOC121972064, LOC122002360, LOC122006615, LOC122008220, LOC122014505, LOC122051235, lcl_NC_055998.1_prot_XP_042413436.1_3107, lcl_NC_055999.1_prot_XP_042418116.1_3199, lcl_NC_056000.1_prot_XP_042419802.1_2114, lcl_NC_056001.1_prot_XP_042426674.1_2033, LOC122014223, lcl_NC_055992.1_prot_XP_042379197.1_4901, lcl_NC_055993.1_prot_XP_042385180.1_4591